output_orthofinder_from_LF82 (PaulineGHG/aucomana): flavin biosynthesis III (fungi)
Organism: an organism or community that the file does not name
4 reactions and 4 genes.

reaction | equation | compartment | EC | gene rule | PMID
DIOHBUTANONEPSYN-RXN: 3,4-dihydroxy-2-butanone 4-phosphate synthase | D-ribulose 5-phosphate -> formate + H+ + 1-deoxy-L-glycero-tetrulose 4-phosphate | cytosol | - | UTI89_C3483 | -
LUMAZINESYN-RXN: 6,7-dimethyl-8-ribityllumazine synthase | 5-amino-6-(D-ribitylamino)uracil + 1-deoxy-L-glycero-tetrulose 4-phosphate -> H+ + 6,7-dimethyl-8-(1-D-ribityl)lumazine + phosphate + 2 H2O | cytosol | - | UTI89_C0437 | -
RIBOFLAVIN-SYN-RXN: riboflavin synthase alpha chain | H+ + 2 6,7-dimethyl-8-(1-D-ribityl)lumazine -> 5-amino-6-(D-ribitylamino)uracil + riboflavin | cytosol | - | UTI89_C1853 | -
GTP-CYCLOHYDRO-II-RXN: GTP cyclohydrolase-2 | 3 H2O + GTP -> 2 H+ + diphosphate + 2,5-diamino-6-(5-phospho-D-ribosylamino)pyrimidin-4(3H)-one + formate | cytosol | - | UTI89_C1548 | -

Genes: UTI89_C3483, UTI89_C1548, UTI89_C0437, UTI89_C1853